Lactobacillus sp. HMSC077C11 (Tjmoutinho/Lactobacillus): Primary bile acid biosynthesis
Organism: Lactobacillus sp. HMSC077C11
6 reactions and 2 genes.
The model file names no subsystems; reactions are grouped by the subsystem or pathway that their identifiers have in BiGG, VMH, KEGG or MetaCyc, so a group may be only a fragment of its pathway.

- H2O + Taurochenodeoxycholate ⇌ Taurine + Chenodiol in the cytosol. chenodeoxycholoyltaurine amidohydrolase (EC 3.5.1.24, 3.5.1.74), encoded by 1715170_._3_._peg_._95.
- H2O + Taurocholate ⇌ Taurine + Cholate in the cytosol. Taurocholate amidohydrolase (EC 3.5.1.24), encoded by 1715170_._3_._peg_._95.
- H2O + Glycocholate ⇌ Glycine + Cholate in the cytosol. Glycocholate amidohydrolase (EC 3.5.1.24), encoded by 1715170_._3_._peg_._95.
- H2O + Glycochenodeoxycholate ⇌ Glycine + Chenodiol in the cytosol. Glycochenodeoxycholate amidohydrolase (EC 3.5.1.24), encoded by 1715170_._3_._peg_._95.
- Propionyl-CoA + Choloyl-CoA ⇌ CoA + 3alpha,7alpha,12alpha-Trihydroxy-5beta-24-oxocholestanoyl-CoA in the cytosol. 3alpha,7alpha,12alpha-trihydroxy-5beta-cholanoyl-CoA:propanoyl-CoA C-acyltransferase (EC 2.3.1.176), encoded by 1715170_._3_._peg_._842.
- Propionyl-CoA + Chenodeoxycholoyl-CoA ⇌ CoA + 3alpha,7alpha-Dihydroxy-5beta-24-oxocholestanoyl-CoA in the cytosol. Propanoyl-CoA:acetyl-CoA C-acyltransferase (EC 2.3.1.176), encoded by 1715170_._3_._peg_._842.